A KEGG organism pathway
Organism: Corynebacterium diphtheriae CDCE 8392 (Prokaryotes > Bacteria > Actinomycetota > Corynebacterium)
Projected from a reference pathway through KEGG orthologs, so not all of it need apply to this organism.

[Reaction sequence 1]
1) Pyruvate => (S)-2-Acetolactate. (S)-2-Acetolactate + CO2 <=> 2 Pyruvate (R00226, EC 2.2.1.6). Catalysed by acetolactate synthase I/II/III large subunit: ilvB (CDCE8392_1004); acetolactate synthase I/III small subunit: ilvN (CDCE8392_1005).
2) (S)-2-Acetolactate <=> 3-Hydroxy-3-methyl-2-oxobutanoic acid (R05071, EC 1.1.1.86). Catalysed by ketol-acid reductoisomerase: ilvC (CDCE8392_1006).
3) 3-Hydroxy-3-methyl-2-oxobutanoic acid => (R)-2,3-Dihydroxy-3-methylbutanoate. (R)-2,3-Dihydroxy-3-methylbutanoate + NADP+ <=> 3-Hydroxy-3-methyl-2-oxobutanoic acid + NADPH + H+ (R04440, EC 1.1.1.86). Catalysed by ketol-acid reductoisomerase: ilvC.
- Alternative to steps 2-3: (S)-2-Acetolactate => (R)-2,3-Dihydroxy-3-methylbutanoate. (R)-2,3-Dihydroxy-3-methylbutanoate + NADP+ <=> (S)-2-Acetolactate + NADPH + H+ (R04439, EC 1.1.1.86). Catalysed by ketol-acid reductoisomerase: ilvC.
4) (R)-2,3-Dihydroxy-3-methylbutanoate => 3-Methyl-2-oxobutanoic acid. (R)-2,3-Dihydroxy-3-methylbutanoate <=> 3-Methyl-2-oxobutanoic acid + H2O (R04441, EC 4.2.1.9). Catalysed by dihydroxy-acid dehydratase: ilvD (CDCE8392_1002).
5) 3-Methyl-2-oxobutanoic acid <=> L-Valine. L-Valine + 2-Oxoglutarate <=> 3-Methyl-2-oxobutanoic acid + L-Glutamate (R01214, EC 2.6.1.42). Catalysed by branched-chain amino acid aminotransferase: ilvE (CDCE8392_1542).
6) New starting compound: 2-Oxobutanoate => (S)-2-Aceto-2-hydroxybutanoate. Pyruvate + 2-Oxobutanoate <=> (S)-2-Aceto-2-hydroxybutanoate + CO2 (R08648, EC 2.2.1.6). Catalysed by acetolactate synthase I/II/III large subunit: ilvB; acetolactate synthase I/III small subunit: ilvN.
7) (S)-2-Aceto-2-hydroxybutanoate <=> (R)-3-Hydroxy-3-methyl-2-oxopentanoate (R05069, EC 1.1.1.86). Catalysed by ketol-acid reductoisomerase: ilvC.
8) (R)-3-Hydroxy-3-methyl-2-oxopentanoate => (R)-2,3-Dihydroxy-3-methylpentanoate. (R)-2,3-Dihydroxy-3-methylpentanoate + NADP+ <=> (R)-3-Hydroxy-3-methyl-2-oxopentanoate + NADPH + H+ (R05068, EC 1.1.1.86). Catalysed by ketol-acid reductoisomerase: ilvC.
9) (R)-2,3-Dihydroxy-3-methylpentanoate => (S)-3-Methyl-2-oxopentanoic acid. (R)-2,3-Dihydroxy-3-methylpentanoate <=> (S)-3-Methyl-2-oxopentanoic acid + H2O (R05070, EC 4.2.1.9). Catalysed by dihydroxy-acid dehydratase: ilvD.
10) (S)-3-Methyl-2-oxopentanoic acid <=> L-Isoleucine. L-Isoleucine + 2-Oxoglutarate <=> (S)-3-Methyl-2-oxopentanoic acid + L-Glutamate (R02199, EC 2.6.1.42). Catalysed by branched-chain amino acid aminotransferase: ilvE.

[Reaction sequence 2]
1) L-Aspartate => 4-Phospho-L-aspartate. ATP + L-Aspartate <=> ADP + 4-Phospho-L-aspartate (R00480, EC 2.7.2.4). Catalysed by aspartate kinase: lysC (CDCE8392_0232).
2) 4-Phospho-L-aspartate => L-Aspartate 4-semialdehyde. L-Aspartate 4-semialdehyde + Orthophosphate + NADP+ <=> 4-Phospho-L-aspartate + NADPH + H+ (R02291, EC 1.2.1.11). Catalysed by aspartate-semialdehyde dehydrogenase: asd (CDCE8392_0233).
3) L-Aspartate 4-semialdehyde => (2S,4S)-4-Hydroxy-2,3,4,5-tetrahydrodipicolinate. L-Aspartate 4-semialdehyde + Pyruvate <=> (2S,4S)-4-Hydroxy-2,3,4,5-tetrahydrodipicolinate + H2O (R10147, EC 4.3.3.7). Catalysed by 4-hydroxy-tetrahydrodipicolinate synthase: CDCE8392_0459, dapA1 (CDCE8392_1383).
4) (2S,4S)-4-Hydroxy-2,3,4,5-tetrahydrodipicolinate => 2,3,4,5-Tetrahydrodipicolinate. 2,3,4,5-Tetrahydrodipicolinate + NAD+ + H2O <=> (2S,4S)-4-Hydroxy-2,3,4,5-tetrahydrodipicolinate + NADH + H+ (R04198, EC 1.17.1.8). Catalysed by 4-hydroxy-tetrahydrodipicolinate reductase: dapB (CDCE8392_1385). Alternatively: 2,3,4,5-Tetrahydrodipicolinate + NADP+ + H2O <=> (2S,4S)-4-Hydroxy-2,3,4,5-tetrahydrodipicolinate + NADPH + H+ (R04199, EC 1.17.1.8). Catalysed by 4-hydroxy-tetrahydrodipicolinate reductase: dapB.
5) 2,3,4,5-Tetrahydrodipicolinate => N-Succinyl-2-L-amino-6-oxoheptanedioate. Succinyl-CoA + 2,3,4,5-Tetrahydrodipicolinate + H2O <=> CoA + N-Succinyl-2-L-amino-6-oxoheptanedioate (R04365, EC 2.3.1.117). Catalysed by 2,3,4,5-tetrahydropyridine-2,6-dicarboxylate N-succinyltransferase: dapD (CDCE8392_0884), CDCE8392_0886.
6) N-Succinyl-2-L-amino-6-oxoheptanedioate => N-Succinyl-LL-2,6-diaminoheptanedioate. N-Succinyl-LL-2,6-diaminoheptanedioate + 2-Oxoglutarate <=> N-Succinyl-2-L-amino-6-oxoheptanedioate + L-Glutamate (R04475, EC 2.6.1.17). Catalysed by acetylornithine/N-succinyldiaminopimelate aminotransferase: argD (CDCE8392_1072).
7) N-Succinyl-LL-2,6-diaminoheptanedioate => LL-2,6-Diaminoheptanedioate. N-Succinyl-LL-2,6-diaminoheptanedioate + H2O <=> Succinate + LL-2,6-Diaminoheptanedioate (R02734, EC 3.5.1.18). Catalysed by succinyl-diaminopimelate desuccinylase: dapE (CDCE8392_0887).
8) LL-2,6-Diaminoheptanedioate <=> meso-2,6-Diaminoheptanedioate (R02735, EC 5.1.1.7). Catalysed by diaminopimelate epimerase: dapF (CDCE8392_1360).
9) meso-2,6-Diaminoheptanedioate => L-Lysine. meso-2,6-Diaminoheptanedioate <=> L-Lysine + CO2 (R00451, EC 4.1.1.20). Catalysed by diaminopimelate decarboxylase: lysA (CDCE8392_0941).

[Reaction sequence 3]
1) 5-Phospho-alpha-D-ribose 1-diphosphate => 1-(5-Phospho-D-ribosyl)-ATP. 1-(5-Phospho-D-ribosyl)-ATP + Diphosphate <=> ATP + 5-Phospho-alpha-D-ribose 1-diphosphate (R01071, EC 2.4.2.17). Catalysed by ATP phosphoribosyltransferase: hisG (CDCE8392_1157).
2) 1-(5-Phospho-D-ribosyl)-ATP => Phosphoribosyl-AMP. 1-(5-Phospho-D-ribosyl)-ATP + H2O <=> Phosphoribosyl-AMP + Diphosphate (R04035, EC 3.6.1.31). Catalysed by phosphoribosyl-ATP pyrophosphohydrolase: hisE (CDCE8392_1158).
3) Phosphoribosyl-AMP => 5-(5-Phospho-D-ribosylaminoformimino)-1-(5-phosphoribosyl)-imidazole-4-carboxamide. Phosphoribosyl-AMP + H2O <=> 5-(5-Phospho-D-ribosylaminoformimino)-1-(5-phosphoribosyl)-imidazole-4-carboxamide (R04037, EC 3.5.4.19). Catalysed by phosphoribosyl-AMP cyclohydrolase: hisI (CDCE8392_1465).
4) 5-(5-Phospho-D-ribosylaminoformimino)-1-(5-phosphoribosyl)-imidazole-4-carboxamide <=> N-(5'-Phospho-D-1'-ribulosylformimino)-5-amino-1-(5''-phospho-D-ribosyl)-4-imidazolecarboxamide (R04640, EC 5.3.1.16). Catalysed by phosphoribosyl isomerase A: hisA (CDCE8392_1468).
5) N-(5'-Phospho-D-1'-ribulosylformimino)-5-amino-1-(5''-phospho-D-ribosyl)-4-imidazolecarboxamide => D-erythro-1-(Imidazol-4-yl)glycerol 3-phosphate. N-(5'-Phospho-D-1'-ribulosylformimino)-5-amino-1-(5''-phospho-D-ribosyl)-4-imidazolecarboxamide + L-Glutamine <=> D-erythro-1-(Imidazol-4-yl)glycerol 3-phosphate + 1-(5'-Phosphoribosyl)-5-amino-4-imidazolecarboxamide + L-Glutamate (R04558, EC 4.3.2.10). Catalysed by imidazole glycerol-phosphate synthase subunit HisF: hisF (CDCE8392_1466); imidazole glycerol-phosphate synthase subunit HisH: hisH (CDCE8392_1469).
6) D-erythro-1-(Imidazol-4-yl)glycerol 3-phosphate => 3-(Imidazol-4-yl)-2-oxopropyl phosphate. D-erythro-1-(Imidazol-4-yl)glycerol 3-phosphate <=> 3-(Imidazol-4-yl)-2-oxopropyl phosphate + H2O (R03457, EC 4.2.1.19). Catalysed by imidazoleglycerol-phosphate dehydratase: hisB (CDCE8392_1472).
7) 3-(Imidazol-4-yl)-2-oxopropyl phosphate => L-Histidinol phosphate. L-Histidinol phosphate + 2-Oxoglutarate <=> 3-(Imidazol-4-yl)-2-oxopropyl phosphate + L-Glutamate (R03243, EC 2.6.1.9). Catalysed by histidinol-phosphate aminotransferase: CDCE8392_0135, hisC (CDCE8392_1473), CDCE8392_1577.
8) L-Histidinol phosphate => L-Histidinol. L-Histidinol phosphate + H2O <=> L-Histidinol + Orthophosphate (R03013, EC 3.1.3.15). Catalysed by histidinol-phosphatase: hisN (CDCE8392_0692).
9) L-Histidinol => L-Histidinal. L-Histidinol + NAD+ <=> L-Histidinal + NADH + H+ (R03012, EC 1.1.1.23). Catalysed by histidinol dehydrogenase: hisD (CDCE8392_1474).
10) L-Histidinal => L-Histidine. L-Histidinal + H2O + NAD+ <=> L-Histidine + NADH + H+ (R01163, EC 1.1.1.23). Catalysed by histidinol dehydrogenase: hisD.

[Reaction sequence 4]
1) Phosphoenolpyruvate + D-Erythrose 4-phosphate => 2-Dehydro-3-deoxy-D-arabino-heptonate 7-phosphate. Phosphoenolpyruvate + D-Erythrose 4-phosphate + H2O <=> 2-Dehydro-3-deoxy-D-arabino-heptonate 7-phosphate + Orthophosphate (R01826, EC 2.5.1.54). Catalysed by 3-deoxy-7-phosphoheptulonate synthase: aroG (CDCE8392_1523).
2) 2-Dehydro-3-deoxy-D-arabino-heptonate 7-phosphate => 3-Dehydroquinate. 2-Dehydro-3-deoxy-D-arabino-heptonate 7-phosphate <=> 3-Dehydroquinate + Orthophosphate (R03083, EC 4.2.3.4). Catalysed by 3-dehydroquinate synthase: aroB (CDCE8392_1244).
3) 3-Dehydroquinate => 3-Dehydroshikimate. 3-Dehydroquinate <=> 3-Dehydroshikimate + H2O (R03084, EC 4.2.1.10). Catalysed by 3-dehydroquinate dehydratase II: aroD (CDCE8392_1243).
4) 3-Dehydroshikimate => Shikimate. Shikimate + NADP+ <=> 3-Dehydroshikimate + NADPH + H+ (R02413, EC 1.1.1.25). Catalysed by shikimate dehydrogenase: CDCE8392_0912.
5) Shikimate => Shikimate 3-phosphate. ATP + Shikimate <=> ADP + Shikimate 3-phosphate (R02412, EC 2.7.1.71). Catalysed by shikimate kinase: aroK (CDCE8392_1245).
6) Shikimate 3-phosphate => 5-O-(1-Carboxyvinyl)-3-phosphoshikimate. Phosphoenolpyruvate + Shikimate 3-phosphate <=> Orthophosphate + 5-O-(1-Carboxyvinyl)-3-phosphoshikimate (R03460, EC 2.5.1.19). Catalysed by 3-phosphoshikimate 1-carboxyvinyltransferase: aroA (CDCE8392_0654).
7) 5-O-(1-Carboxyvinyl)-3-phosphoshikimate => Chorismate. 5-O-(1-Carboxyvinyl)-3-phosphoshikimate <=> Chorismate + Orthophosphate (R01714, EC 4.2.3.5). Catalysed by chorismate synthase: aroC (CDCE8392_1246).

[Reaction sequence 5]
1) Chorismate => Anthranilate. Chorismate + Ammonia <=> Anthranilate + Pyruvate + H2O (R00985, EC 4.1.3.27). Catalysed by anthranilate synthase component I: trpE (CDCE8392_2242); anthranilate synthase component II: trpG (CDCE8392_2243). Alternatively: Chorismate + L-Glutamine <=> Anthranilate + Pyruvate + L-Glutamate (R00986, EC 4.1.3.27). Catalysed by anthranilate synthase component I: trpE; anthranilate synthase component II: trpG.
2) Anthranilate => N-(5-Phospho-D-ribosyl)anthranilate. N-(5-Phospho-D-ribosyl)anthranilate + Diphosphate <=> Anthranilate + 5-Phospho-alpha-D-ribose 1-diphosphate (R01073, EC 2.4.2.18). Catalysed by anthranilate phosphoribosyltransferase: trpD (CDCE8392_2244).
3) N-(5-Phospho-D-ribosyl)anthranilate <=> 1-(2-Carboxyphenylamino)-1-deoxy-D-ribulose 5-phosphate (R03509, EC 5.3.1.24). Catalysed by indole-3-glycerol phosphate synthase / phosphoribosylanthranilate isomerase: trpC1 (CDCE8392_2245); phosphoribosyl isomerase A: hisA.
4) 1-(2-Carboxyphenylamino)-1-deoxy-D-ribulose 5-phosphate => Indoleglycerol phosphate. 1-(2-Carboxyphenylamino)-1-deoxy-D-ribulose 5-phosphate <=> Indoleglycerol phosphate + CO2 + H2O (R03508, EC 4.1.1.48). Catalysed by indole-3-glycerol phosphate synthase: trpC2 (CDCE8392_1463); indole-3-glycerol phosphate synthase / phosphoribosylanthranilate isomerase: trpC1.
5) Indoleglycerol phosphate => L-Tryptophan. L-Serine + Indoleglycerol phosphate <=> L-Tryptophan + D-Glyceraldehyde 3-phosphate + H2O (R02722, EC 4.2.1.20). Catalysed by tryptophan synthase alpha chain: trpA (CDCE8392_2250); tryptophan synthase beta chain: trpB1 (CDCE8392_2241), trpB2 (CDCE8392_2249).

[Reaction sequence 6]
1) Glycerone phosphate <=> D-Glyceraldehyde 3-phosphate. D-Glyceraldehyde 3-phosphate <=> Glycerone phosphate (R01015, EC 5.3.1.1). Catalysed by triosephosphate isomerase (TIM): tpi (CDCE8392_1211).
2) D-Glyceraldehyde 3-phosphate <=> 3-Phospho-D-glyceroyl phosphate. D-Glyceraldehyde 3-phosphate + Orthophosphate + NAD+ <=> 3-Phospho-D-glyceroyl phosphate + NADH + H+ (R01061, EC 1.2.1.12). Catalysed by glyceraldehyde 3-phosphate dehydrogenase (phosphorylating): gapB (CDCE8392_0800), gapA (CDCE8392_1213).
3) 3-Phospho-D-glyceroyl phosphate <=> 3-Phospho-D-glycerate. ATP + 3-Phospho-D-glycerate <=> ADP + 3-Phospho-D-glyceroyl phosphate (R01512, EC 2.7.2.3). Catalysed by phosphoglycerate kinase: pgk (CDCE8392_1212).
4) 3-Phospho-D-glycerate <=> 2-Phospho-D-glycerate. 2-Phospho-D-glycerate <=> 3-Phospho-D-glycerate (R01518, EC 5.4.2.11). Catalysed by 2,3-bisphosphoglycerate-dependent phosphoglycerate mutase: gpmA (CDCE8392_0339).
5) 2-Phospho-D-glycerate <=> Phosphoenolpyruvate. 2-Phospho-D-glycerate <=> Phosphoenolpyruvate + H2O (R00658, EC 4.2.1.11). Catalysed by enolase 1/2/3: eno (CDCE8392_0824).
6) Phosphoenolpyruvate => Pyruvate. ATP + Pyruvate <=> ADP + Phosphoenolpyruvate (R00200, EC 2.7.1.40). Catalysed by pyruvate kinase: pyk (CDCE8392_1461).

[Reaction sequence 7]
1) L-Aspartate => 4-Phospho-L-aspartate. Reaction R00480 (lysC), as in step 1 of reaction sequence 2.
2) 4-Phospho-L-aspartate => L-Aspartate 4-semialdehyde. Reaction R02291 (asd), as in step 2 of reaction sequence 2.
3) L-Aspartate 4-semialdehyde => L-Homoserine. L-Homoserine + NAD+ <=> L-Aspartate 4-semialdehyde + NADH + H+ (R01773, EC 1.1.1.3). Catalysed by homoserine dehydrogenase: hom (CDCE8392_0942). Alternatively: L-Homoserine + NADP+ <=> L-Aspartate 4-semialdehyde + NADPH + H+ (R01775, EC 1.1.1.3). Catalysed by homoserine dehydrogenase: hom.
4) L-Homoserine => O-Phospho-L-homoserine. ATP + L-Homoserine <=> ADP + O-Phospho-L-homoserine (R01771, EC 2.7.1.39). Catalysed by homoserine kinase: thrB (CDCE8392_0943).
5) O-Phospho-L-homoserine => L-Threonine. O-Phospho-L-homoserine + H2O <=> L-Threonine + Orthophosphate (R01466, EC 4.2.3.1). Catalysed by threonine synthase: thrC (CDCE8392_1559).

[Reaction sequence 8]
1) L-Glutamate => N-Acetyl-L-glutamate. Acetyl-CoA + L-Glutamate <=> CoA + N-Acetyl-L-glutamate (R00259, EC 2.3.1.1). Catalysed by glutamate N-acetyltransferase / amino-acid N-acetyltransferase: argJ (CDCE8392_1070); N-acetylglutamate synthase: CDCE8392_1920.
2) N-Acetyl-L-glutamate => N-Acetyl-L-glutamate 5-phosphate. ATP + N-Acetyl-L-glutamate <=> ADP + N-Acetyl-L-glutamate 5-phosphate (R02649, EC 2.7.2.8). Catalysed by acetylglutamate kinase: argB (CDCE8392_1071).
3) N-Acetyl-L-glutamate 5-phosphate => N-Acetyl-L-glutamate 5-semialdehyde. N-Acetyl-L-glutamate 5-semialdehyde + Orthophosphate + NADP+ <=> N-Acetyl-L-glutamate 5-phosphate + NADPH + H+ (R03443, EC 1.2.1.38). Catalysed by N-acetyl-gamma-glutamyl-phosphate reductase: argC (CDCE8392_1069).
4) N-Acetyl-L-glutamate 5-semialdehyde => N-Acetylornithine. N-Acetylornithine + 2-Oxoglutarate <=> N-Acetyl-L-glutamate 5-semialdehyde + L-Glutamate (R02283, EC 2.6.1.11). Catalysed by acetylornithine/N-succinyldiaminopimelate aminotransferase: argD.
5) N-Acetylornithine => L-Ornithine. N-Acetylornithine + L-Glutamate <=> L-Ornithine + N-Acetyl-L-glutamate (R02282, EC 2.3.1.35). Catalysed by glutamate N-acetyltransferase / amino-acid N-acetyltransferase: argJ.

[Reaction sequence 9]
1) D-Fructose 6-phosphate + D-Glyceraldehyde 3-phosphate <=> D-Erythrose 4-phosphate + D-Xylulose 5-phosphate (R01067, EC 2.2.1.1). Catalysed by transketolase: tkt (CDCE8392_1205).
2) D-Erythrose 4-phosphate + D-Fructose 6-phosphate <=> Sedoheptulose 7-phosphate + D-Glyceraldehyde 3-phosphate. Sedoheptulose 7-phosphate + D-Glyceraldehyde 3-phosphate <=> D-Erythrose 4-phosphate + D-Fructose 6-phosphate (R08575, EC 2.2.1.2). Catalysed by transaldolase: tal (CDCE8392_1206).
3) Sedoheptulose 7-phosphate + D-Glyceraldehyde 3-phosphate <=> D-Ribose 5-phosphate + D-Xylulose 5-phosphate (R01641, EC 2.2.1.1). Catalysed by transketolase: tkt.
4) D-Xylulose 5-phosphate <=> D-Ribulose 5-phosphate. D-Ribulose 5-phosphate <=> D-Xylulose 5-phosphate (R01529, EC 5.1.3.1). Catalysed by ribulose-phosphate 3-epimerase: rpe (CDCE8392_1223).
5) D-Ribulose 5-phosphate <=> D-Ribose 5-phosphate. D-Ribose 5-phosphate <=> D-Ribulose 5-phosphate (R01056, EC 5.3.1.6). Catalysed by ribose 5-phosphate isomerase B: rpi (CDCE8392_1691).

[Reaction sequence 10]
1) 3-Phospho-D-glycerate <=> 3-Phosphonooxypyruvate. 3-Phospho-D-glycerate + NAD+ <=> 3-Phosphonooxypyruvate + NADH + H+ (R01513, EC 1.1.1.95). Catalysed by D-3-phosphoglycerate dehydrogenase / 2-oxoglutarate reductase: serA (CDCE8392_1010).
2) 3-Phosphonooxypyruvate <=> O-Phospho-L-serine. O-Phospho-L-serine + 2-Oxoglutarate <=> 3-Phosphonooxypyruvate + L-Glutamate (R04173, EC 2.6.1.52). Catalysed by phosphoserine aminotransferase: serC (CDCE8392_0720).
3) O-Phospho-L-serine => L-Serine. O-Phospho-L-serine + H2O <=> L-Serine + Orthophosphate (R00582, EC 3.1.3.3). Catalysed by phosphoserine phosphatase: serB (CDCE8392_1735).

[Reaction sequence 11]
1) Oxaloacetate + Acetyl-CoA => Citrate. Citrate + CoA <=> Acetyl-CoA + H2O + Oxaloacetate (R00351, EC 2.3.3.1). Catalysed by citrate synthase: gltA (CDCE8392_0721).
2) Citrate => Isocitrate. Citrate <=> cis-Aconitate + H2O (R01325, EC 4.2.1.3). Catalysed by aconitate hydratase A / 2-methylisocitrate dehydratase: acn (CDCE8392_1187). Then: Isocitrate <=> cis-Aconitate + H2O (R01900, EC 4.2.1.3). Catalysed by aconitate hydratase A / 2-methylisocitrate dehydratase: acn. Alternatively: Citrate <=> Isocitrate (R01324, EC 4.2.1.3). Catalysed by aconitate hydratase A / 2-methylisocitrate dehydratase: acn.
3) Isocitrate => 2-Oxoglutarate. Isocitrate + NADP+ <=> Oxalosuccinate + NADPH + H+ (R01899, EC 1.1.1.42). Catalysed by isocitrate dehydrogenase: icd (CDCE8392_0579). Then: Oxalosuccinate <=> 2-Oxoglutarate + CO2 (R00268, EC 1.1.1.42). Catalysed by isocitrate dehydrogenase: icd. Alternatively: Isocitrate + NADP+ <=> 2-Oxoglutarate + CO2 + NADPH + H+ (R00267, EC 1.1.1.42). Catalysed by isocitrate dehydrogenase: icd.

[Reaction sequence 12]
1) Carbamoyl phosphate + L-Ornithine => L-Citrulline. Carbamoyl phosphate + L-Ornithine <=> Orthophosphate + L-Citrulline (R01398, EC 2.1.3.3). Catalysed by ornithine carbamoyltransferase: argF (CDCE8392_1073).
2) L-Citrulline + L-Aspartate => N-(L-Arginino)succinate. ATP + L-Citrulline + L-Aspartate <=> AMP + Diphosphate + N-(L-Arginino)succinate (R01954, EC 6.3.4.5). Catalysed by argininosuccinate synthase: argG (CDCE8392_1075).
3) N-(L-Arginino)succinate => L-Arginine + Fumarate. N-(L-Arginino)succinate <=> Fumarate + L-Arginine (R01086, EC 4.3.2.1). Catalysed by argininosuccinate lyase: argH (CDCE8392_1076).

[Reaction sequence 13]
1) L-Serine => O-Acetyl-L-serine. L-Serine + Acetyl-CoA <=> O-Acetyl-L-serine + CoA (R00586, EC 2.3.1.30). Catalysed by serine O-acetyltransferase: CDCE8392_1764.
2) O-Acetyl-L-serine + Hydrogen sulfide => L-Cysteine. O-Acetyl-L-serine + Hydrogen sulfide <=> L-Cysteine + Acetate (R00897, EC 2.5.1.47). Catalysed by cysteine synthase: cysK (CDCE8392_1763).

[Reaction sequence 14 (genes listed for only part of it)]
1) L-Aspartate => 4-Phospho-L-aspartate. Reaction R00480 (lysC), as in step 1 of reaction sequence 2.
2) 4-Phospho-L-aspartate => L-Aspartate 4-semialdehyde. Reaction R02291 (asd), as in step 2 of reaction sequence 2.
3) L-Aspartate 4-semialdehyde => L-Homoserine. Reaction R01773 (hom), as in step 3 of reaction sequence 7. Alternatively: Reaction R01775 (hom), as in step 3 of reaction sequence 7.
4) L-Homoserine => O-Succinyl-L-homoserine. Succinyl-CoA + L-Homoserine <=> CoA + O-Succinyl-L-homoserine (R01777, EC 2.3.1.46). Catalysed by homoserine O-acetyltransferase/O-succinyltransferase: metX (CDCE8392_0570).
5) O-Succinyl-L-homoserine => L-Cystathionine. Reaction R03260. No gene is listed for this step.
6) From the product of step 3: L-Homoserine => O-Phospho-L-homoserine. Reaction R01771 (thrB), as in step 4 of reaction sequence 7.
7) O-Phospho-L-homoserine => L-Cystathionine. Reaction R13363. No gene is listed for this step.
8) L-Cystathionine => L-Homocysteine. L-Cystathionine + H2O <=> L-Homocysteine + Ammonia + Pyruvate (R01286, EC 4.4.1.13). Catalysed by cysteine-S-conjugate beta-lyase: aecD (CDCE8392_1633).
9) L-Homocysteine => L-Methionine. 5-Methyltetrahydrofolate + L-Homocysteine <=> Tetrahydrofolate + L-Methionine (R00946, EC 2.1.1.13). Catalysed by 5-methyltetrahydrofolate--homocysteine methyltransferase: metH (CDCE8392_1160).

[Reaction sequence 15]
1) Chorismate <=> Prephenate (R01715, EC 5.4.99.5). Catalysed by chorismate mutase: CDCE8392_0746.
2) Prephenate => Phenylpyruvate. Prephenate <=> Phenylpyruvate + H2O + CO2 (R01373, EC 4.2.1.51). Catalysed by prephenate dehydratase: pheA (CDCE8392_2137).
3) Phenylpyruvate => L-Phenylalanine. L-Phenylalanine + 2-Oxoglutarate <=> Phenylpyruvate + L-Glutamate (R00694, EC 2.6.1.9). Catalysed by histidinol-phosphate aminotransferase: CDCE8392_0135, hisC, CDCE8392_1577.

[Reaction sequence 16]
1) Chorismate => Prephenate. Reaction R01715 (CDCE8392_0746), as in step 1 of reaction sequence 15.
2) Prephenate => 3-(4-Hydroxyphenyl)pyruvate. Prephenate + NAD+ <=> 3-(4-Hydroxyphenyl)pyruvate + CO2 + NADH + H+ (R01728, EC 1.3.1.12). Catalysed by prephenate dehydrogenase: tyrA (CDCE8392_0200).
3) 3-(4-Hydroxyphenyl)pyruvate => L-Tyrosine. L-Tyrosine + 2-Oxoglutarate <=> 3-(4-Hydroxyphenyl)pyruvate + L-Glutamate (R00734, EC 2.6.1.9). Catalysed by histidinol-phosphate aminotransferase: CDCE8392_0135, hisC, CDCE8392_1577.

[Reaction sequence 17 (genes listed for only part of it)]
1) Pyruvate => (R)-2-Methylmalate. Reaction R07399. No gene is listed for this step.
2) (R)-2-Methylmalate => 2-Methylmaleate. (R)-2-Methylmalate <=> 2-Methylmaleate + H2O (R03896, EC 4.2.1.35). Catalysed by 3-isopropylmalate/(R)-2-methylmalate dehydratase large subunit: leuC (CDCE8392_1029); 3-isopropylmalate/(R)-2-methylmalate dehydratase small subunit: leuD (CDCE8392_1030).
3) 2-Methylmaleate => D-erythro-3-Methylmalate. 2-Methylmaleate + H2O <=> D-erythro-3-Methylmalate (R03898, EC 4.2.1.35). Catalysed by 3-isopropylmalate/(R)-2-methylmalate dehydratase large subunit: leuC; 3-isopropylmalate/(R)-2-methylmalate dehydratase small subunit: leuD.
4) D-erythro-3-Methylmalate => 2-Oxobutanoate. 2-Oxobutanoate + CO2 + NADH + H+ <=> D-erythro-3-Methylmalate + NAD+ (R00994, EC 1.1.1.85). Catalysed by 3-isopropylmalate dehydrogenase: leuB (CDCE8392_1011).

[Reaction sequence 18 (genes listed for only part of it)]
1) D-Ribulose 5-phosphate + Formaldehyde <=> D-arabino-Hex-3-ulose 6-phosphate. Reaction R05338. No gene is listed for this step.
2) D-arabino-Hex-3-ulose 6-phosphate <=> D-Fructose 6-phosphate. Reaction R05339. No gene is listed for this step.
3) D-Fructose 6-phosphate <=> D-Fructose 1,6-bisphosphate. ATP + D-Fructose 6-phosphate <=> ADP + D-Fructose 1,6-bisphosphate (R00756, EC 2.7.1.11). Catalysed by ATP-dependent phosphofructokinase / diphosphate-dependent phosphofructokinase: pfkA (CDCE8392_0994).
4) D-Fructose 1,6-bisphosphate <=> D-Glyceraldehyde 3-phosphate. D-Fructose 1,6-bisphosphate <=> Glycerone phosphate + D-Glyceraldehyde 3-phosphate (R01068, EC 4.1.2.13). Catalysed by fructose-bisphosphate aldolase, class II: fda (CDCE8392_1988).

[Reaction sequence 19 (genes listed for only part of it)]
1) L-Glutamate => L-Glutamyl 5-phosphate. ATP + L-Glutamate <=> ADP + L-Glutamyl 5-phosphate (R00239, EC 2.7.2.11). Catalysed by glutamate 5-kinase: proB (CDCE8392_1673).
2) L-Glutamyl 5-phosphate => L-Glutamate 5-semialdehyde. L-Glutamate 5-semialdehyde + Orthophosphate + NADP+ <=> L-Glutamyl 5-phosphate + NADPH + H+ (R03313, EC 1.2.1.41). Catalysed by glutamate-5-semialdehyde dehydrogenase: proA (CDCE8392_1672).
3) L-Glutamate 5-semialdehyde => (S)-1-Pyrroline-5-carboxylate. L-Glutamate 5-semialdehyde <=> (S)-1-Pyrroline-5-carboxylate + H2O (R03314). Non-enzymatic.
4) (S)-1-Pyrroline-5-carboxylate => L-Proline. Reaction R01251. No gene is listed for this step.

[Further reactions]
- L-Threonine => 2-Oxobutanoate. L-Threonine <=> 2-Oxobutanoate + Ammonia (R00996, EC 4.3.1.19). Catalysed by threonine dehydratase: ilvA (CDCE8392_1487).
- L-Methionine => S-Adenosyl-L-methionine. Orthophosphate + Diphosphate + S-Adenosyl-L-methionine <=> ATP + L-Methionine + H2O (R00177, EC 2.5.1.6). Catalysed by S-adenosylmethionine synthetase: metK (CDCE8392_1228).
- S-Adenosyl-L-homocysteine => S-Ribosyl-L-homocysteine. S-Adenosyl-L-homocysteine + H2O <=> S-Ribosyl-L-homocysteine + Adenine (R00194, EC 3.2.2.9). Catalysed by adenosylhomocysteine nucleosidase: CDCE8392_2039.
- L-Arogenate => L-Phenylalanine. L-Arogenate <=> L-Phenylalanine + H2O + CO2 (R00691, EC 4.2.1.51). Catalysed by prephenate dehydratase: pheA.
- D-Ribose 5-phosphate => 5-Phospho-alpha-D-ribose 1-diphosphate. ATP + D-Ribose 5-phosphate <=> AMP + 5-Phospho-alpha-D-ribose 1-diphosphate (R01049, EC 2.7.6.1). Catalysed by ribose-phosphate pyrophosphokinase: prsA (CDCE8392_0810).
- Pyruvate => Oxaloacetate. ATP + Pyruvate + HCO3- <=> ADP + Orthophosphate + Oxaloacetate (R00344, EC 6.4.1.1). Catalysed by pyruvate carboxylase: pyc (CDCE8392_0594).
- 3-Methyl-2-oxobutanoic acid => alpha-Isopropylmalate. alpha-Isopropylmalate + CoA <=> Acetyl-CoA + 3-Methyl-2-oxobutanoic acid + H2O (R01213, EC 2.3.3.13). Catalysed by 2-isopropylmalate synthase: leuA (CDCE8392_0222).
- alpha-Isopropylmalate => (2R,3S)-3-Isopropylmalate. (2R,3S)-3-Isopropylmalate <=> alpha-Isopropylmalate (R10170, EC 4.2.1.33). Catalysed by 3-isopropylmalate/(R)-2-methylmalate dehydratase large subunit: leuC; 3-isopropylmalate/(R)-2-methylmalate dehydratase small subunit: leuD.
- (2R,3S)-3-Isopropylmalate => 4-Methyl-2-oxopentanoate. (2R,3S)-3-Isopropylmalate + NAD+ <=> 4-Methyl-2-oxopentanoate + CO2 + NADH + H+ (R10052, EC 1.1.1.85). Catalysed by 3-isopropylmalate dehydrogenase: leuB.
- L-Aspartate => L-Asparagine. ATP + L-Aspartate + L-Glutamine + H2O <=> AMP + Diphosphate + L-Asparagine + L-Glutamate (R00578, EC 6.3.5.4). Catalysed by asparagine synthase (glutamine-hydrolysing): ltsA (CDCE8392_1536).
- L-Glutamate => L-Glutamine. ATP + L-Glutamate + Ammonia <=> ADP + Orthophosphate + L-Glutamine (R00253, EC 6.3.1.2). Catalysed by glutamine synthetase: glnA1 (CDCE8392_1550), glnA2 (CDCE8392_1564).
- Glycine <=> L-Serine. 5,10-Methylenetetrahydrofolate + Glycine + H2O <=> Tetrahydrofolate + L-Serine (R00945, EC 2.1.2.1). Catalysed by glycine hydroxymethyltransferase: glyA (CDCE8392_0839).
- L-Serine => Pyruvate. L-Serine <=> Pyruvate + Ammonia (R00220, EC 4.3.1.17, 4.3.1.19). Catalysed by L-serine dehydratase: sdaA (CDCE8392_0440), sdaB (CDCE8392_1260); threonine dehydratase: ilvA.
- 2-Oxoglutarate <=> L-Glutamate. L-Alanine + 2-Oxoglutarate <=> Pyruvate + L-Glutamate (R00258, EC 2.6.1.2). Catalysed by alanine-synthesizing transaminase: alaT (CDCE8392_2045).
- O-Phospho-L-serine => L-Cysteine. O-Phospho-L-serine + Hydrogen sulfide <=> L-Cysteine + Orthophosphate (R07274, EC 2.5.1.47). Catalysed by cysteine synthase: cysK.
- L-Histidinol => L-Histidine. L-Histidinol + 2 NAD+ + H2O <=> L-Histidine + 2 NADH + 2 H+ (R01158, EC 1.1.1.23). Catalysed by histidinol dehydrogenase: hisD.
- L-Leucine <=> 4-Methyl-2-oxopentanoate. L-Leucine + 2-Oxoglutarate <=> 4-Methyl-2-oxopentanoate + L-Glutamate (R01090, EC 2.6.1.42). Catalysed by branched-chain amino acid aminotransferase: ilvE.

Name of this pathway: Biosynthesis of amino acids - Corynebacterium diphtheriae CDCE 8392
KEGG pathway cdd01230
Class: Pathway map

[Modules complete in this genome]
- Valine/isoleucine biosynthesis, pyruvate => valine / 2-oxobutanoate => isoleucine (M00019)
- Serine biosynthesis, glycerate-3P => serine (M00020)
- Cysteine biosynthesis, serine => cysteine (M00021)
- Shikimate pathway, phosphoenolpyruvate + erythrose-4P => chorismate (M00022)
- Tryptophan biosynthesis, chorismate => tryptophan (M00023)
- Histidine biosynthesis, PRPP => histidine (M00026)
- Ornithine biosynthesis, glutamate => ornithine (M00028)
- Citrate cycle, first carbon oxidation, oxaloacetate => 2-oxoglutarate (M00010)
- Glycolysis, core module involving three-carbon compounds (M00002)
- PRPP biosynthesis, ribose-5P => PRPP (M00005)
- Pentose phosphate pathway, non-oxidative phase, fructose-6P => ribose-5P (M00007)
- Lysine biosynthesis, succinyl-DAP pathway, aspartate => lysine (M00016)
- Threonine biosynthesis, aspartate => homoserine => threonine (M00018)
- Isoleucine biosynthesis, threonine => 2-oxobutanoate => isoleucine (M00570)
- Leucine biosynthesis, 2-oxoisovalerate => 2-oxoisocaproate (M00432)
- Arginine biosynthesis, ornithine => arginine (M00844)
